A KEGG organism pathway
Organism: Halomonas sp. FeN2 (Prokaryotes > Bacteria > other Gammaproteobacteria > Halomonas)
The steps and any description are KEGG's general ones. This genome's genes are matched to them by orthology.
Only part of this genome's gene assignments is listed here.

Genes:
sbcB (KF947_13980): (GenBank) exodeoxyribonuclease I [K01141; EC 3.1.11.1]
ligB (KF947_11870): (GenBank) NAD-dependent DNA ligase LigB [K01972; EC 6.5.1.2]
ligA (KF947_15430): (GenBank) NAD-dependent DNA ligase LigA [K01972; EC 6.5.1.2]
dnaE (KF947_14370): (GenBank) DNA polymerase III subunit alpha [K02337; EC 2.7.7.7]
dnaN (KF947_11595): (GenBank) DNA polymerase III subunit beta [K02338; EC 2.7.7.7]
KF947_14500: DNA polymerase III subunit chi [K02339; EC 2.7.7.7]
KF947_01700: DNA polymerase III subunit delta [K02340; EC 2.7.7.7]
KF947_20295: DNA polymerase III subunit delta' [K02341; EC 2.7.7.7]
dnaQ (KF947_00430): (GenBank) DNA polymerase III subunit epsilon [K02342; EC 2.7.7.7]
KF947_00470: DNA polymerase III subunit epsilon [K02342; EC 2.7.7.7]
KF947_01640: DNA polymerase III subunit epsilon [K02342; EC 2.7.7.7]
KF947_05305: 3'-5' exonuclease [K02342; EC 2.7.7.7]
KF947_06305: DNA polymerase III subunit epsilon [K02342; EC 2.7.7.7]
dnaX (KF947_03165): (GenBank) DNA polymerase III subunit gamma/tau [K02343; EC 2.7.7.7]
ssb (KF947_12280): single-strand DNA-binding protein [K03111]
mutS (KF947_15295): DNA mismatch repair protein MutS [K03555]
mutL (KF947_19720): DNA mismatch repair protein MutL [K03572]
KF947_15530: exodeoxyribonuclease VII large subunit [K03601; EC 3.1.11.6]
KF947_09925: exodeoxyribonuclease VII small subunit [K03602; EC 3.1.11.6]
uvrD (KF947_11030): (GenBank) DNA helicase II [K03657; EC 5.6.2.4]
KF947_20315: ATP-dependent helicase [K03657; EC 5.6.2.4]
KF947_05125: hypothetical protein [K06223; EC 2.1.1.72]
KF947_05195: hypothetical protein [K06223; EC 2.1.1.72]
KF947_17770: DNA adenine methylase [K06223; EC 2.1.1.72]
KF947_17945: DNA adenine methylase [K06223; EC 2.1.1.72]

Name of this pathway: Mismatch repair - Halomonas sp. FeN2
KEGG pathway hafn03430
Class: Genetic Information Processing > Replication and repair

DNA mismatch repair (MMR) is a highly conserved biological pathway that plays a key role in maintaining genomic stability. MMR corrects DNA mismatches generated during DNA replication, thereby preventing mutations from becoming permanent in dividing cells. MMR also suppresses homologous recombination and was recently shown to play a role in DNA damage signaling. Defects in MMR are associated with genome-wide instability, predisposition to certain types of cancer including HNPCC, resistance to certain chemotherapeutic agents, and abnormalities in meiosis and sterility in mammalian systems. The Escherichia coli MMR pathway has been extensively studied and is well characterized. In E. coli, the mismatch-activated MutS-MutL-ATP complex licenses MutH to incise the nearest unmethylated GATC sequence. UvrD and an exonuclease generate a gap. This gap is filled by pol III and DNA ligase. The GATC sites are then methylated by Dam. Several human MMR proteins have been identified based on their homology to E. coli MMR proteins. These include human homologs of MutS and MutL. Although E. coli MutS and MutL proteins are homodimers, human MutS and MutL homologs are heterodimers. The role of hemimethylated dGATC sites as a signal for strand discrimination is not conserved from E. coli to human. Human MMR is presumed to be nick-directed in vivo, and is thought to discriminate daughter and template strands using a strand-specific nick.
